Phenylalanine metabolism in Lentilactobacillus rapi DSM 19907 = JCM 15042
Subsystem of Lactobacillus rapi DSM 19907 = JCM 15042 (Tjmoutinho/Lactobacillus), a genome-scale metabolic model of Lentilactobacillus rapi DSM 19907 = JCM 15042. It holds 6 reactions and 6 genes.
The model file names no subsystems; reactions are grouped by the subsystem or pathway that their identifiers have in BiGG, VMH, KEGG or MetaCyc, so a group may be only a fragment of its pathway.

reaction | equation | compartment | EC | gene rule | PMID
rxn01843_c: 2-phenylacetamide amidohydrolase | H2O + H+ + 2-Phenylacetamide <=> NH3 + PACT | cytosol | 3.5.1.4 | 1423795_._5_._peg_._2561 | -
rxn00171_c: acetaldehyde:NAD+ oxidoreductase (CoA-acetylating) | NAD + CoA + Acetaldehyde <=> NADH + Acetyl-CoA + H+ | cytosol | 1.2.1.10 | 1423795_._5_._peg_._1962 | -
rxn01895_c: 2-Hydroxy-6-oxonona-2,4-diene-1,9-dioate succinylhydrolase | H2O + 2-Hydroxy-6-oxonona-2,4-diene-1,9-dioate => Succinate + H+ + Oxopent-4-enoate | cytosol | 3.7.1.-, 3.7.1.14 | 1423795_._5_._peg_._652 | -
rxn04604_c: 2-hydroxy-6-ketononotrienedioate hydrolase | H2O + 2-Hydroxy-6-ketononatrienedioate => H+ + Fumarate + Oxopent-4-enoate | cytosol | 3.7.1.-, 3.7.1.14 | 1423795_._5_._peg_._652 | -
rxn04750_c: (S)-3-hydroxyacyl-CoA:NAD+ oxidoreductase | NAD + 4 H+ + (3S)-3-Hydroxyadipyl-CoA <=> NADH + 3-Oxoadipyl-CoA | cytosol | 1.1.1.157, 1.1.1.35 | 1423795_._5_._peg_._2525 or 1423795_._5_._peg_._2525 | -
rxn00493_c: L-Phenylalanine:2-oxoglutarate aminotransferase | 2-Oxoglutarate + L-Phenylalanine <=> L-Glutamate + Phenylpyruvate | cytosol | 2.6.1.1, 2.6.1.5, 2.6.1.57 | 1423795_._5_._peg_._1683 or 1423795_._5_._peg_._2136 | -

Genes: 1423795_._5_._peg_._2561, 1423795_._5_._peg_._1962, 1423795_._5_._peg_._652, 1423795_._5_._peg_._2525, 1423795_._5_._peg_._1683, 1423795_._5_._peg_._2136